Cardiolipin Biosynthesis CL(18:0/18:2(9Z,12Z)/16:0/16:1(9Z)) (SMP0650077)

Organism: Rattus norvegicus
Category: Metabolite Pathway / Metabolic

Summary:
Cardiolipin (CL) is an important component of the inner mitochondrial membrane where it constitutes about 20% of the total lipid composition. It is essential for the optimal function of numerous enzymes that are involved in mitochondrial energy metabolism (Wikipedia). Cardiolipin biosynthesis occurs mainly in the mitochondria, but there also exists an alternative synthesis route for CDP-diacylglycerol that takes place in the endoplasmic reticulum. This second route may supplement this pathway. All membrane-localized enzymes are coloured dark green in the image. First, dihydroxyacetone phosphate (or glycerone phosphate) from glycolysis is used by the cytosolic enzyme glycerol-3-phosphate dehydrogenase [NAD(+)] to synthesize sn-glycerol 3-phosphate. Second, the mitochondrial outer membrane enzyme glycerol-3-phosphate acyltransferase esterifies an acyl-group to the sn-1 position of sn-glycerol 3-phosphate to form 1-acyl-sn-glycerol 3-phosphate (lysophosphatidic acid or LPA). Third, the enzyme 1-acyl-sn-glycerol-3-phosphate acyltransferase converts LPA into phosphatidic acid (PA or 1,2-diacyl-sn-glycerol 3-phosphate) by esterifying an acyl-group to the sn-2 position of the glycerol backbone. PA is then transferred to the inner mitochondrial membrane to continue cardiolipin synthesis. Fourth, magnesium-dependent phosphatidate cytidylyltransferase catalyzes the conversion of PA into CDP-diacylglycerol. Fifth, CDP-diacylglycerol--glycerol-3-phosphate 3-phosphatidyltransferase synthesizes phosphatidylglycerophosphate (PGP). Sixth, phosphatidylglycerophosphatase and protein-tyrosine phosphatase dephosphorylates PGP to form phosphatidylglycerol (PG). Last, cardiolipin synthase catalyzes the synthesis of cardiolipin by transferring a phosphatidyl group from a second CDP-diacylglycerol to PG. It requires a divalent metal cation cofactor.